Lysine biosynthesis in Flavobacterium psychrophilum JIP02/86
Subsystem of KBase model GCF_000064305.2, a genome-scale metabolic model of Flavobacterium psychrophilum JIP02/86. It holds 8 reactions and 4 genes.
The model file names no subsystems; reactions are grouped by the subsystem or pathway that their identifiers have in BiGG, VMH, KEGG or MetaCyc, so a group may be only a fragment of its pathway.

1. N6-(L-1,3-Dicarboxypropyl)-L-lysine:NADP+ oxidoreductase (rxn01663_c0), EC 1.5.1.10
   H2O + NADP + Saccharopine <-> NADPH + L-Glutamate + H+ + 2-Aminoadipate 6-semialdehyde  (cytosol)
   Genes: FP2373

2. LL-2,6-Diaminoheptanedioate 2-epimerase (rxn01974_c0), EC 5.1.1.7
   LL-2,6-Diaminopimelate <-> meso-2,6-Diaminopimelate  (cytosol)
   Genes: FP1215

3. UDP-N-acetylmuramoyl-L-alanyl-D-glutamate:(L)-meso-2,6-diaminoheptanedioate gamma-ligase (ADP-forming) (rxn02011_c0), EC 6.3.2.13
   ATP + meso-2,6-Diaminopimelate + UDP-N-acetylmuramoyl-L-alanyl-D-glutamate -> ADP + Phosphate + H+ + UDP-N-acetylmuramoyl-L-alanyl-D-gamma-glutamyl-meso-2-6-diaminopimelate  (cytosol)
   Genes: FP2061

4. UDP-N-acetylmuramoyl-L-alanyl-D-glutamyl-meso-2,6-diaminoheptanedioate:D-alanyl-D-alanine ligase(ADP-forming) (rxn03164_c0), EC 6.3.2.10, 6.3.2.15
   ATP + Ala-Ala + UDP-N-acetylmuramoyl-L-alanyl-D-gamma-glutamyl-meso-2-6-diaminopimelate -> ADP + Phosphate + H+ + UDP-N-acetylmuramoyl-L-alanyl-D-glutamyl-6-carboxy-L-lysyl-D-alanyl- D-alanine  (cytosol)

5. meso-2,6-diaminoheptanedioate carboxy-lyase (L-lysine-forming) (rxn00313_c0), EC 4.1.1.20
   H+ + meso-2,6-Diaminopimelate -> CO2 + L-Lysine  (cytosol)

6. rxn03012 (rxn03012_c0), EC 3.5.99.-
   L-2-Amino-6-oxopimelate -> H2O + H+ + tetrahydrodipicolinate  (cytosol)

7. Succinyl-CoA:2,3,4,5-tetrahydropyridine-2,6-dicarboxylate N-succinyltransferase (rxn03031_c0), EC 2.3.1.117
   CoA + N-Succinyl-L-2-amino-6-oxopimelate -> H2O + Succinyl-CoA + tetrahydrodipicolinate  (cytosol)
   Genes: FP1628

8. 2,3,4,5-Tetrahydrodipicolinate:NADP+ oxidoreductase (rxn02929_c0), EC 1.3.1.26
   NADPH + H+ + Dihydrodipicolinate -> NADP + tetrahydrodipicolinate  (cytosol)

Genes: FP2373, FP1215, FP2061, FP1628